Inositol phosphate metabolism in Escherichia coli KTE230
Subsystem of AGORA2 Escherichia coli KTE230, a genome-scale metabolic model of Escherichia coli KTE230, version 2.01. It holds 11 reactions and 10 genes.

1. 1-Phosphatidyl-1D-Myo-Inositol-3, 4-Bisphosphate 4-Phosphohydrolase, EC 3.1.3.66
   H2O + 1-phosphatidyl-1D-myo-inositol 3,4-bisphosphate(5-) -> 1-phosphatidyl-1D-myo-inositol 3-phosphate(3-) + phosphate  (cytosol)
   Genes: A17Y_RS23250
   Rhea 17196; KEGG R07299

2. Inositol-1, 4, 5-Trisphosphate 3-Kinase
   ATP + 1D-myo-inositol 1,4,5-trisphosphate(6-) -> ADP + H+ + 1D-myo-inositol 1,3,4,5-tetrakisphosphate(8-)  (cytosol)
   Genes: A17Y_RS18155 or WP_000570571.1
   MetaNetX MNXR101564

3. Inositol-1, 3, 4, 5-Trisphosphate 5-Phosphatase
   H2O + 1D-myo-inositol 1,3,4,5-tetrakisphosphate(8-) -> 1D-myo-inositol 1,3,4-trisphosphate(6-) + phosphate  (cytosol)
   Genes: WP_000589433.1
   MetaNetX MNXR100889

4. Inositol-1, 4, 5-Trisphosphate 5-Phosphatase
   H2O + 1D-myo-inositol 1,4,5-trisphosphate(6-) -> (1R,2R,3R,4R,5R,6S)-2,3,5,6-tetrahydroxy-4-(phosphonatooxy)cyclohexyl phosphate + phosphate  (cytosol)
   Genes: WP_000589433.1
   MetaNetX MNXR101565

5. Myo-Inositol 1-Phosphatase, EC 3.1.3.25
   H2O + 1D-myo-inositol 1-phosphate(2-) -> myo-inositol + phosphate  (cytosol)
   Genes: A17Y_RS09670
   Rhea 27673; KEGG R01185; MetaNetX MNXR101570

6. Inositol-3, 4-Bisphosphate 4-Phosphatase, EC 3.1.3.66
   H2O + 1D-myo-Inositol 3,4-bisphosphate -> 1D-myo-inositol 3-phosphate(2-) + phosphate  (cytosol)
   Genes: A17Y_RS23250
   MetaNetX MNXR100776

7. Myo-Inositol 3-Phosphatase, EC 3.1.3.25
   H2O + 1D-myo-inositol 3-phosphate(2-) -> myo-inositol + phosphate  (cytosol)
   Genes: A17Y_RS09670
   Rhea 30742; KEGG R01187; MetaNetX MNXR101574

8. Myo-Inositol 4-Phosphatase, EC 3.1.3.25
   H2O + 1D-myo-inositol 4-phosphate(2-) -> myo-inositol + phosphate  (cytosol)
   Genes: A17Y_RS09670
   Rhea 30738; KEGG R01186; MetaNetX MNXR101579

9. myo-Inositol-hexakisphosphate 6-phosphohydrolase
   H2O + myo-inositol hexakisphosphate(12-) <-> myo-inositol 1,3,4,5,6-pentakisphosphate(10-) + phosphate  (cytosol)
   Genes: WP_001132964.1 or A17Y_RS22570

10. Phosphatidylinositol-3,4,5-trisphosphate 3-phosphohydrolase
   H2O + 1-phosphatidyl-1D-myo-inositol 3,4,5-trisphosphate(7-) <-> phosphatidylinositol 4,5-bisphosphate + phosphate  (cytosol)
   Genes: WP_000491481.1

11. ATP:1-phosphatidyl-1D-myo-inositol-4-phosphate 5-phosphotransferase
   ATP + 1-phosphatidyl-1D-myo-inositol 4-phosphate(3-) <-> ADP + H+ + phosphatidylinositol 4,5-bisphosphate  (cytosol)
   Genes: WP_000193393.1 or WP_000818618.1

Genes: A17Y_RS23250, WP_000589433.1, A17Y_RS18155, WP_000570571.1, A17Y_RS09670, WP_001132964.1, A17Y_RS22570, WP_000491481.1, WP_000193393.1, WP_000818618.1